370_genome (pavan-kumar-s/community_modelling): oleate biosynthesis IV (anaerobic)
Organism: an organism or community that the file does not name
26 reactions and 1 gene.

- H+ + NADH + But-2-enoyl-[acyl-carrier protein] → NAD + Butyryl-ACP in the cytosol. Butyryl-[acyl-carrier protein]:malonyl-CoA C-acyltransferase(decarboxylating, oxoacyl- and enoyl-reducing) (EC 2.3.1.86), encoded by NODE_2_509040_499525.
- H+ + Butyryl-ACP + Malonyl-acyl-carrierprotein- → CO2 + 3-Oxohexanoyl-[acp] + ACP in the cytosol. butyryl-[acyl-carrier protein]:malonyl-[acyl-carrier-protein] C-acyltransferase (decarboxylating) (EC 2.3.1.86), encoded by NODE_2_509040_499525.
- NADP + D-3-Hydroxyhexanoyl-[acp] ⇌ H+ + NADPH + 3-Oxohexanoyl-[acp] in the cytosol. (3R)-3-Hydroxyhexanoyl-[acyl-carrier-protein]:NADP+ oxidoreductase (EC 2.3.1.86), encoded by NODE_2_509040_499525.
- H+ + NADH + (2E)-Dodecenoyl-[acp] → NAD + Dodecanoyl-ACP in the cytosol. Dodecanoyl-[acyl-carrier protein]:malonyl-CoA C-acyltransferase(decarboxylating, oxoacyl- and enoyl-reducing) (EC 2.3.1.86), encoded by NODE_2_509040_499525.
- H+ + Dodecanoyl-ACP + Malonyl-acyl-carrierprotein- → CO2 + 3-oxotetradecanoyl-acp + ACP in the cytosol. dodecanoyl-[acyl-carrier-protein]:malonyl-[acyl-carrier-protein] C-acyltransferase (decarboxylating) (EC 2.3.1.86), encoded by NODE_2_509040_499525.
- NADP + HMA ⇌ H+ + NADPH + 3-oxotetradecanoyl-acp in the cytosol. (3R)-3-Hydroxytetradecanoyl-[acyl-carrier-protein]:NADP+ oxidoreductase (EC 2.3.1.86), encoded by NODE_2_509040_499525.
- D-3-Hydroxyhexanoyl-[acp] ⇌ H2O + (2E)-Hexenoyl-[acp] in the cytosol. (3R)-3-Hydroxybutanoyl-[acyl-carrier-protein] hydro-lyase (EC 2.3.1.86), encoded by NODE_2_509040_499525.
- H+ + NADH + (2E)-Hexenoyl-[acp] → NAD + Hexanoyl-ACP in the cytosol. Hexanoyl-[acyl-carrier protein]:malonyl-CoA C-acyltransferase(decarboxylating, oxoacyl- and enoyl-reducing) (EC 2.3.1.86), encoded by NODE_2_509040_499525.
- H+ + Hexanoyl-ACP + Malonyl-acyl-carrierprotein- → CO2 + 3-oxooctanoyl-acp + ACP in the cytosol. hexanoyl-[acyl-carrier protein]:malonyl-[acyl-carrier-protein] C-acyltransferase (decarboxylating) (EC 2.3.1.86), encoded by NODE_2_509040_499525.
- NADP + (R)-3-Hydroxyoctanoyl-[acyl-carrier protein] ⇌ H+ + NADPH + 3-oxooctanoyl-acp in the cytosol. (3R)-3-Hydroxyoctanoyl-[acyl-carrier-protein]:NADP+ oxidoreductase (EC 2.3.1.86), encoded by NODE_2_509040_499525.
- R-3-hydroxypalmitoyl-acyl-carrierprotein- ⇌ H2O + (2E)-Hexadecenoyl-[acp] in the cytosol. (3R)-3-Hydroxypalmitoyl-[acyl-carrier-protein] hydro-lyase (EC 2.3.1.86), encoded by NODE_2_509040_499525.
- H+ + NADH + (2E)-Hexadecenoyl-[acp] → NAD + hexadecanoyl-acp in the cytosol. Hexadecanoyl-[acyl-carrier protein]:malonyl-CoA C-acyltransferase(decarboxylating, oxoacyl- and enoyl-reducing) (EC 2.3.1.86), encoded by NODE_2_509040_499525.
- (R)-3-Hydroxyoctanoyl-[acyl-carrier protein] → H2O + (2E)-Octenoyl-[acp] in the cytosol. (3R)-3-Hydroxybutanoyl-[acyl-carrier-protein] hydro-lyase (EC 2.3.1.86), encoded by NODE_2_509040_499525.
- H+ + NADH + (2E)-Octenoyl-[acp] → NAD + Octanoyl-ACP in the cytosol. Octanoyl-[acyl-carrier protein]:malonyl-CoA C-acyltransferase(decarboxylating, oxoacyl- and enoyl-reducing) (EC 2.3.1.86), encoded by NODE_2_509040_499525.
- H+ + Octanoyl-ACP + Malonyl-acyl-carrierprotein- → CO2 + 3-oxodecanoyl-acp + ACP in the cytosol. Octanoyl-[acyl-carrier protein]:malonyl-[acyl-carrier-protein] C-acyltransferase (decarboxylating) (EC 2.3.1.86), encoded by NODE_2_509040_499525.
- H+ + NADPH + 3-oxodecanoyl-acp → NADP + (R)-3-Hydroxydecanoyl-[acyl-carrier protein] in the cytosol. (3R)-3-Hydroxydecanoyl-[acyl-carrier-protein]:NADP+ oxidoreductase (EC 2.3.1.86), encoded by NODE_2_509040_499525.
- (R)-3-Hydroxydecanoyl-[acyl-carrier protein] ⇌ H2O + (2E)-Decenoyl-[acp] in the cytosol. (3R)-3-Hydroxybutanoyl-[acyl-carrier-protein] hydro-lyase (EC 2.3.1.86), encoded by NODE_2_509040_499525.
- H+ + NADH + (2E)-Decenoyl-[acp] → NAD + Decanoyl-ACP in the cytosol. Decanoyl-[acyl-carrier protein]:malonyl-CoA C-acyltransferase(decarboxylating, oxoacyl- and enoyl-reducing) (EC 2.3.1.86), encoded by NODE_2_509040_499525.
- H+ + Decanoyl-ACP + Malonyl-acyl-carrierprotein- → CO2 + 3-oxododecanoyl-acp + ACP in the cytosol. Decanoyl-[acyl-carrier protein]:malonyl-[acyl-carrier-protein] C-acyltransferase (decarboxylating) (EC 2.3.1.86), encoded by NODE_2_509040_499525.
- NADP + D-3-Hydroxydodecanoyl-[acp] ⇌ H+ + NADPH + 3-oxododecanoyl-acp in the cytosol. (3R)-3-Hydroxydodecanoyl-[acyl-carrier-protein]:NADP+ oxidoreductase (EC 2.3.1.86), encoded by NODE_2_509040_499525.
- HMA ⇌ H2O + (2E)-Tetradecenoyl-[acp] in the cytosol. (3R)-3-Hydroxypalmitoyl-[acyl-carrier-protein] hydro-lyase (EC 2.3.1.86), encoded by NODE_2_509040_499525.
- H+ + NADH + (2E)-Tetradecenoyl-[acp] → NAD + Myristoyl-ACP in the cytosol. Tetradecanoyl-[acyl-carrier protein]:malonyl-CoA C-acyltransferase(decarboxylating, oxoacyl- and enoyl-reducing) (EC 2.3.1.86), encoded by NODE_2_509040_499525.
- H+ + Myristoyl-ACP + Malonyl-acyl-carrierprotein- → CO2 + 3-oxohexadecanoyl-acp + ACP in the cytosol. Tetradecanoyl-[acyl-carrier protein]:malonyl-[acyl-carrier-protein] C-acyltransferase (decarboxylating) (EC 2.3.1.86), encoded by NODE_2_509040_499525.
- NADP + R-3-hydroxypalmitoyl-acyl-carrierprotein- ⇌ H+ + NADPH + 3-oxohexadecanoyl-acp in the cytosol. (3R)-3-Hydroxypalmitoyl-[acyl-carrier-protein]:NADP+ oxidoreductase (EC 2.3.1.86), encoded by NODE_2_509040_499525.
- NADP + (R)-3-Hydroxybutanoyl-[acyl-carrier protein] ⇌ H+ + NADPH + Acetoacetyl-ACP in the cytosol. (3R)-3-Hydroxybutanoyl-[acyl-carrier protein]:NADP+ oxidoreductase (EC 2.3.1.86), encoded by NODE_2_509040_499525.
- H+ + Malonyl-acyl-carrierprotein- + Acetyl-ACP → CO2 + Acetoacetyl-ACP + ACP in the cytosol. Acyl-[acyl-carrier-protein]:malonyl-[acyl-carrier-protein] C-acyltransferase (decarboxylating) (EC 2.3.1.86), encoded by NODE_2_509040_499525.